A KEGG organism pathway
Organism: Bacillus siamensis (Prokaryotes > Bacteria > Bacilli > Bacillus) (part 2 of 8)
Genes are placed on KEGG's reference pathway by orthology. The organism may not use every step.

Reaction sequence 7
(10) 1,2-Dihydroxy-5-(methylthio)pent-1-en-3-one <=> 4-Methylthio-2-oxobutanoic acid. 1,2-Dihydroxy-5-(methylthio)pent-1-en-3-one + Oxygen <=> 4-Methylthio-2-oxobutanoic acid + Formate (R07364, EC 1.13.11.54). Catalysed by 1,2-dihydroxy-3-keto-5-methylthiopentene dioxygenase: CWD84_14550.
(11) 4-Methylthio-2-oxobutanoic acid => L-Methionine. L-Glutamine + 4-Methylthio-2-oxobutanoic acid <=> 2-Oxoglutaramate + L-Methionine (R12507, EC 2.6.1.117). Catalysed by L-glutamine---4-(methylsulfanyl)-2-oxobutanoate aminotransferase: CWD84_14570.

Reaction sequence 8
(1) alpha-D-Glucose <=> alpha-D-Glucose 6-phosphate. ATP + alpha-D-Glucose <=> ADP + alpha-D-Glucose 6-phosphate (R01786, EC 2.7.1.2). Catalysed by glucokinase: CWD84_09360.
(2) alpha-D-Glucose 6-phosphate <=> D-Fructose 6-phosphate. Reaction R13199 (CWD84_05150), as in step 9 of reaction sequence 4.
(3) D-Fructose 6-phosphate <=> D-Fructose 1,6-bisphosphate. ATP + D-Fructose 6-phosphate <=> ADP + D-Fructose 1,6-bisphosphate (R00756, EC 2.7.1.11). Catalysed by 6-phosphofructokinase 1: pfkA (CWD84_06330).
(4) D-Fructose 1,6-bisphosphate <=> Glycerone phosphate + D-Glyceraldehyde 3-phosphate (R01068, EC 4.1.2.13). Catalysed by fructose-bisphosphate aldolase, class II: fba (CWD84_01945).
(5) Glycerone phosphate <=> D-Glyceraldehyde 3-phosphate. D-Glyceraldehyde 3-phosphate <=> Glycerone phosphate (R01015, EC 5.3.1.1). Catalysed by triosephosphate isomerase (TIM): CWD84_03465.
(6) D-Glyceraldehyde 3-phosphate <=> 3-Phospho-D-glyceroyl phosphate. D-Glyceraldehyde 3-phosphate + Orthophosphate + NAD+ <=> 3-Phospho-D-glyceroyl phosphate + NADH + H+ (R01061, EC 1.2.1.12, 1.2.1.59). Catalysed by glyceraldehyde 3-phosphate dehydrogenase (phosphorylating): gap (CWD84_03450); glyceraldehyde-3-phosphate dehydrogenase (NAD(P)+) (phosphorylating): CWD84_06415. Alternatively: D-Glyceraldehyde 3-phosphate + Orthophosphate + NADP+ <=> 3-Phospho-D-glyceroyl phosphate + NADPH + H+ (R01063, EC 1.2.1.59). Catalysed by glyceraldehyde-3-phosphate dehydrogenase (NAD(P)+) (phosphorylating): CWD84_06415.
(7) 3-Phospho-D-glyceroyl phosphate <=> 3-Phospho-D-glycerate. ATP + 3-Phospho-D-glycerate <=> ADP + 3-Phospho-D-glyceroyl phosphate (R01512, EC 2.7.2.3). Catalysed by phosphoglycerate kinase: pgk (CWD84_03460).
(8) 3-Phospho-D-glycerate <=> 2-Phospho-D-glycerate. 2-Phospho-D-glycerate <=> 3-Phospho-D-glycerate (R01518, EC 5.4.2.12). Catalysed by 2,3-bisphosphoglycerate-independent phosphoglycerate mutase: CWD84_03470.
(9) 2-Phospho-D-glycerate <=> Phosphoenolpyruvate. 2-Phospho-D-glycerate <=> Phosphoenolpyruvate + H2O (R00658, EC 4.2.1.11). Catalysed by enolase 1/2/3: eno (CWD84_03475).
(10) Phosphoenolpyruvate <=> Pyruvate. ATP + Pyruvate <=> ADP + Phosphoenolpyruvate (R00200, EC 2.7.1.40). Catalysed by pyruvate kinase: pyk (CWD84_06335).

Reaction sequence 9
(1) 5-Phospho-alpha-D-ribose 1-diphosphate <=> 1-(5-Phospho-D-ribosyl)-ATP. 1-(5-Phospho-D-ribosyl)-ATP + Diphosphate <=> ATP + 5-Phospho-alpha-D-ribose 1-diphosphate (R01071, EC 2.4.2.17). Catalysed by ATP phosphoribosyltransferase: CWD84_02995; ATP phosphoribosyltransferase regulatory subunit: CWD84_02990.
(2) 1-(5-Phospho-D-ribosyl)-ATP <=> Phosphoribosyl-AMP. 1-(5-Phospho-D-ribosyl)-ATP + H2O <=> Phosphoribosyl-AMP + Diphosphate (R04035, EC 3.6.1.31). Catalysed by phosphoribosyl-AMP cyclohydrolase / phosphoribosyl-ATP pyrophosphohydrolase: CWD84_03025.
(3) Phosphoribosyl-AMP <=> 5-(5-Phospho-D-ribosylaminoformimino)-1-(5-phosphoribosyl)-imidazole-4-carboxamide. Phosphoribosyl-AMP + H2O <=> 5-(5-Phospho-D-ribosylaminoformimino)-1-(5-phosphoribosyl)-imidazole-4-carboxamide (R04037, EC 3.5.4.19). Catalysed by phosphoribosyl-AMP cyclohydrolase / phosphoribosyl-ATP pyrophosphohydrolase: CWD84_03025.
(4) 5-(5-Phospho-D-ribosylaminoformimino)-1-(5-phosphoribosyl)-imidazole-4-carboxamide <=> N-(5'-Phospho-D-1'-ribulosylformimino)-5-amino-1-(5''-phospho-D-ribosyl)-4-imidazolecarboxamide (R04640, EC 5.3.1.16). Catalysed by phosphoribosylformimino-5-aminoimidazole carboxamide ribotide isomerase: hisA (CWD84_03015).
(5) N-(5'-Phospho-D-1'-ribulosylformimino)-5-amino-1-(5''-phospho-D-ribosyl)-4-imidazolecarboxamide <=> D-erythro-1-(Imidazol-4-yl)glycerol 3-phosphate. N-(5'-Phospho-D-1'-ribulosylformimino)-5-amino-1-(5''-phospho-D-ribosyl)-4-imidazolecarboxamide + L-Glutamine <=> D-erythro-1-(Imidazol-4-yl)glycerol 3-phosphate + 1-(5'-Phosphoribosyl)-5-amino-4-imidazolecarboxamide + L-Glutamate (R04558, EC 4.3.2.10). Catalysed by imidazole glycerol-phosphate synthase subunit HisF: CWD84_03020; imidazole glycerol-phosphate synthase subunit HisH: hisH (CWD84_03010).
(6) D-erythro-1-(Imidazol-4-yl)glycerol 3-phosphate <=> 3-(Imidazol-4-yl)-2-oxopropyl phosphate. D-erythro-1-(Imidazol-4-yl)glycerol 3-phosphate <=> 3-(Imidazol-4-yl)-2-oxopropyl phosphate + H2O (R03457, EC 4.2.1.19). Catalysed by imidazoleglycerol-phosphate dehydratase: CWD84_03005.
(7) 3-(Imidazol-4-yl)-2-oxopropyl phosphate <=> L-Histidinol phosphate. L-Histidinol phosphate + 2-Oxoglutarate <=> 3-(Imidazol-4-yl)-2-oxopropyl phosphate + L-Glutamate (R03243, EC 2.6.1.9). Catalysed by histidinol-phosphate aminotransferase: CWD84_10570.
(8) L-Histidinol phosphate <=> L-Histidinol. L-Histidinol phosphate + H2O <=> L-Histidinol + Orthophosphate (R03013, EC 3.1.3.15). Catalysed by histidinol-phosphatase (PHP family): CWD84_06175.
(9) L-Histidinol <=> L-Histidinal. L-Histidinol + NAD+ <=> L-Histidinal + NADH + H+ (R03012, EC 1.1.1.23). Catalysed by histidinol dehydrogenase: hisD (CWD84_03000).
(10) L-Histidinal <=> L-Histidine. L-Histidinal + H2O + NAD+ <=> L-Histidine + NADH + H+ (R01163, EC 1.1.1.23). Catalysed by histidinol dehydrogenase: hisD.

Reaction sequence 10
(1) L-Aspartate <=> 4-Phospho-L-aspartate. ATP + L-Aspartate <=> ADP + 4-Phospho-L-aspartate (R00480, EC 2.7.2.4). Catalysed by aspartate kinase: CWD84_06675, CWD84_12925, CWD84_20005.
(2) 4-Phospho-L-aspartate <=> L-Aspartate 4-semialdehyde. L-Aspartate 4-semialdehyde + Orthophosphate + NADP+ <=> 4-Phospho-L-aspartate + NADPH + H+ (R02291, EC 1.2.1.11). Catalysed by aspartate-semialdehyde dehydrogenase: asd (CWD84_12930).
(3) L-Aspartate 4-semialdehyde <=> (2S,4S)-4-Hydroxy-2,3,4,5-tetrahydrodipicolinate. L-Aspartate 4-semialdehyde + Pyruvate <=> (2S,4S)-4-Hydroxy-2,3,4,5-tetrahydrodipicolinate + H2O (R10147, EC 4.3.3.7). Catalysed by 4-hydroxy-tetrahydrodipicolinate synthase: CWD84_12920.
(4) (2S,4S)-4-Hydroxy-2,3,4,5-tetrahydrodipicolinate <=> 2,3,4,5-Tetrahydrodipicolinate. 2,3,4,5-Tetrahydrodipicolinate + NAD+ + H2O <=> (2S,4S)-4-Hydroxy-2,3,4,5-tetrahydrodipicolinate + NADH + H+ (R04198, EC 1.17.1.8). Catalysed by 4-hydroxy-tetrahydrodipicolinate reductase: CWD84_10640. Alternatively: 2,3,4,5-Tetrahydrodipicolinate + NADP+ + H2O <=> (2S,4S)-4-Hydroxy-2,3,4,5-tetrahydrodipicolinate + NADPH + H+ (R04199, EC 1.17.1.8). Catalysed by 4-hydroxy-tetrahydrodipicolinate reductase: CWD84_10640.
(5) 2,3,4,5-Tetrahydrodipicolinate <=> N-Acetyl-L-2-amino-6-oxopimelate. 2,3,4,5-Tetrahydrodipicolinate + Acetyl-CoA + H2O <=> N-Acetyl-L-2-amino-6-oxopimelate + CoA (R04364, EC 2.3.1.89). Catalysed by tetrahydrodipicolinate N-acetyltransferase: dapD (CWD84_14275).
(6) N-Acetyl-L-2-amino-6-oxopimelate <=> N6-Acetyl-LL-2,6-diaminoheptanedioate. N6-Acetyl-LL-2,6-diaminoheptanedioate + 2-Oxoglutarate <=> N-Acetyl-L-2-amino-6-oxopimelate + L-Glutamate (R04467, EC 2.6.1.-). Catalysed by aminotransferase: CWD84_14365.
(7) N6-Acetyl-LL-2,6-diaminoheptanedioate <=> LL-2,6-Diaminoheptanedioate. N6-Acetyl-LL-2,6-diaminoheptanedioate + H2O <=> Acetate + LL-2,6-Diaminoheptanedioate (R02733, EC 3.5.1.47). Catalysed by N-acetyldiaminopimelate deacetylase: CWD84_14270.
(8) LL-2,6-Diaminoheptanedioate <=> meso-2,6-Diaminoheptanedioate (R02735, EC 5.1.1.7). Catalysed by diaminopimelate epimerase: CWD84_04605.
(9) meso-2,6-Diaminoheptanedioate <=> L-Lysine. meso-2,6-Diaminoheptanedioate <=> L-Lysine + CO2 (R00451, EC 4.1.1.20). Catalysed by diaminopimelate decarboxylase: lysA (CWD84_10215).

Reaction sequence 11 (genes listed for only part of it)
(1) L-Aspartate <=> 4-Phospho-L-aspartate. Reaction R00480 (CWD84_06675, CWD84_12925, CWD84_20005), as in step 1 of reaction sequence 10.
(2) 4-Phospho-L-aspartate <=> L-Aspartate 4-semialdehyde. Reaction R02291 (asd), as in step 2 of reaction sequence 10.
(3) L-Aspartate 4-semialdehyde <=> L-Homoserine. L-Homoserine + NAD+ <=> L-Aspartate 4-semialdehyde + NADH + H+ (R01773, EC 1.1.1.3). Catalysed by homoserine dehydrogenase: CWD84_04560. Alternatively: L-Homoserine + NADP+ <=> L-Aspartate 4-semialdehyde + NADPH + H+ (R01775, EC 1.1.1.3). Catalysed by homoserine dehydrogenase: CWD84_04560.
(4) L-Homoserine <=> O-Succinyl-L-homoserine. Succinyl-CoA + L-Homoserine <=> CoA + O-Succinyl-L-homoserine (R01777, EC 2.3.1.46). Catalysed by homoserine O-succinyltransferase/O-acetyltransferase: CWD84_10950.
(5) O-Succinyl-L-homoserine <=> L-Cystathionine. O-Succinyl-L-homoserine + L-Cysteine <=> L-Cystathionine + Succinate (R03260, EC 2.5.1.48). Catalysed by cystathionine gamma-synthase: CWD84_15775.
(6) From the product of step 3: L-Homoserine <=> O-Phospho-L-homoserine. ATP + L-Homoserine <=> ADP + O-Phospho-L-homoserine (R01771, EC 2.7.1.39). Catalysed by homoserine kinase: CWD84_04570.
(7) O-Phospho-L-homoserine <=> L-Cystathionine. Reaction R13363. No gene is listed for this step.
(8) L-Cystathionine <=> L-Homocysteine. L-Cystathionine + H2O <=> L-Homocysteine + Ammonia + Pyruvate (R01286, EC 4.4.1.13). Catalysed by cysteine-S-conjugate beta-lyase: CWD84_15770; cysteine-S-conjugate beta-lyase: CWD84_05095.
(9) L-Homocysteine <=> L-Methionine. 5-Methyltetrahydrofolate + L-Homocysteine <=> Tetrahydrofolate + L-Methionine (R00946, EC 2.1.1.13). Catalysed by methionine synthase / methylenetetrahydrofolate reductase (NADH): CWD84_16220. Alternatively: 5-Methyltetrahydropteroyltri-L-glutamate + L-Homocysteine <=> Tetrahydropteroyltri-L-glutamate + L-Methionine (R04405, EC 2.1.1.14). Catalysed by 5-methyltetrahydropteroyltriglutamate--homocysteine methyltransferase: metE (CWD84_14730).

Reaction sequence 12
(1) GTP <=> 2,5-Diamino-6-(5-phospho-D-ribosylamino)pyrimidin-4(3H)-one. GTP + 4 H2O <=> Formate + 2,5-Diamino-6-(5-phospho-D-ribosylamino)pyrimidin-4(3H)-one + 2 Orthophosphate (R00425, EC 3.5.4.25). Catalysed by 3,4-dihydroxy 2-butanone 4-phosphate synthase / GTP cyclohydrolase II: CWD84_10255.
(2) 2,5-Diamino-6-(5-phospho-D-ribosylamino)pyrimidin-4(3H)-one <=> 5-Amino-6-(5'-phosphoribosylamino)uracil. 2,5-Diamino-6-(5-phospho-D-ribosylamino)pyrimidin-4(3H)-one + H2O <=> 5-Amino-6-(5'-phosphoribosylamino)uracil + Ammonia (R03459, EC 3.5.4.26). Catalysed by diaminohydroxyphosphoribosylaminopyrimidine deaminase / 5-amino-6-(5-phosphoribosylamino)uracil reductase: ribD (CWD84_10245).
(3) 5-Amino-6-(5'-phosphoribosylamino)uracil <=> 5-Amino-6-(5'-phospho-D-ribitylamino)uracil. 5-Amino-6-(5'-phospho-D-ribitylamino)uracil + NADP+ <=> 5-Amino-6-(5'-phosphoribosylamino)uracil + NADPH + H+ (R03458, EC 1.1.1.193). Catalysed by diaminohydroxyphosphoribosylaminopyrimidine deaminase / 5-amino-6-(5-phosphoribosylamino)uracil reductase: ribD.
(4) 5-Amino-6-(5'-phospho-D-ribitylamino)uracil <=> 5-Amino-6-(1-D-ribitylamino)uracil. 5-Amino-6-(5'-phospho-D-ribitylamino)uracil + H2O <=> 5-Amino-6-(1-D-ribitylamino)uracil + Orthophosphate (R07280, EC 3.1.3.104). Catalysed by 5-amino-6-(5-phospho-D-ribitylamino)uracil phosphatase: CWD84_02565, CWD84_16180, CWD84_19885.
(5) New starting compound: D-Ribulose 5-phosphate <=> L-3,4-Dihydroxybutan-2-one 4-phosphate. D-Ribulose 5-phosphate <=> L-3,4-Dihydroxybutan-2-one 4-phosphate + Formate (R07281, EC 4.1.99.12). Catalysed by 3,4-dihydroxy 2-butanone 4-phosphate synthase / GTP cyclohydrolase II: CWD84_10255.
(6) 5-Amino-6-(1-D-ribitylamino)uracil + L-3,4-Dihydroxybutan-2-one 4-phosphate <=> 6,7-Dimethyl-8-(D-ribityl)lumazine. 5-Amino-6-(1-D-ribitylamino)uracil + L-3,4-Dihydroxybutan-2-one 4-phosphate <=> 6,7-Dimethyl-8-(D-ribityl)lumazine + 2 H2O + Orthophosphate (R04457, EC 2.5.1.78). Catalysed by 6,7-dimethyl-8-ribityllumazine synthase: CWD84_10260.
(7) 6,7-Dimethyl-8-(D-ribityl)lumazine <=> Riboflavin. 2 6,7-Dimethyl-8-(D-ribityl)lumazine <=> Riboflavin + 5-Amino-6-(1-D-ribitylamino)uracil (R00066, EC 2.5.1.9). Catalysed by riboflavin synthase: CWD84_10250.
(8) Riboflavin <=> FMN. ATP + Riboflavin <=> ADP + FMN (R00549, EC 2.7.1.26). Catalysed by riboflavin kinase / FMN adenylyltransferase: CWD84_12970.
(9) FMN <=> FAD. ATP + FMN <=> Diphosphate + FAD (R00161, EC 2.7.7.2). Catalysed by riboflavin kinase / FMN adenylyltransferase: CWD84_12970.

Reaction sequence 13
(1) Oxaloacetate <=> Phosphoenolpyruvate. ATP + Oxaloacetate <=> ADP + Phosphoenolpyruvate + CO2 (R00341, EC 4.1.1.49). Catalysed by phosphoenolpyruvate carboxykinase (ATP): pckA (CWD84_05595).
(2) Phosphoenolpyruvate <=> 2-Phospho-D-glycerate. Reaction R00658 (eno), as in step 9 of reaction sequence 8.
(3) 2-Phospho-D-glycerate <=> 3-Phospho-D-glycerate. Reaction R01518 (CWD84_03470), as in step 8 of reaction sequence 8.
(4) 3-Phospho-D-glycerate <=> 3-Phospho-D-glyceroyl phosphate. Reaction R01512 (pgk), as in step 7 of reaction sequence 8.
(5) 3-Phospho-D-glyceroyl phosphate <=> D-Glyceraldehyde 3-phosphate. Reaction R01061 (gap, CWD84_06415), as in step 6 of reaction sequence 8. Alternatively: Reaction R01063 (CWD84_06415), as in step 6 of reaction sequence 8.
(6) D-Glyceraldehyde 3-phosphate <=> Glycerone phosphate. Reaction R01015 (CWD84_03465), as in step 5 of reaction sequence 8.
(7) Glycerone phosphate + D-Glyceraldehyde 3-phosphate <=> D-Fructose 1,6-bisphosphate. Reaction R01068 (fba), as in step 4 of reaction sequence 8.
(8) D-Fructose 1,6-bisphosphate <=> D-Fructose 6-phosphate. D-Fructose 1,6-bisphosphate + H2O <=> D-Fructose 6-phosphate + Orthophosphate (R00762, EC 3.1.3.11). Catalysed by fructose-1,6-bisphosphatase II: glpX (CWD84_01960); fructose-1,6-bisphosphatase III: CWD84_00700.

Reaction sequence 14
(1) Chorismate <=> Isochorismate (R01717, EC 5.4.4.2). Catalysed by isochorismate synthase: CWD84_04830; menaquinone-specific isochorismate synthase: CWD84_05475.
(2) Isochorismate <=> 2-Succinyl-5-enolpyruvyl-6-hydroxy-3-cyclohexene-1-carboxylate. Isochorismate + 2-Oxoglutarate <=> 2-Succinyl-5-enolpyruvyl-6-hydroxy-3-cyclohexene-1-carboxylate + CO2 (R08165, EC 2.2.1.9). Catalysed by 2-succinyl-5-enolpyruvyl-6-hydroxy-3-cyclohexene-1-carboxylate synthase: CWD84_05480.
(3) 2-Succinyl-5-enolpyruvyl-6-hydroxy-3-cyclohexene-1-carboxylate <=> (1R,6R)-6-Hydroxy-2-succinylcyclohexa-2,4-diene-1-carboxylate. 2-Succinyl-5-enolpyruvyl-6-hydroxy-3-cyclohexene-1-carboxylate <=> (1R,6R)-6-Hydroxy-2-succinylcyclohexa-2,4-diene-1-carboxylate + Pyruvate (R08166, EC 4.2.99.20). Catalysed by 2-succinyl-6-hydroxy-2,4-cyclohexadiene-1-carboxylate synthase: menH (CWD84_05485).
(4) (1R,6R)-6-Hydroxy-2-succinylcyclohexa-2,4-diene-1-carboxylate <=> 2-Succinylbenzoate. 2-Succinylbenzoate + H2O <=> (1R,6R)-6-Hydroxy-2-succinylcyclohexa-2,4-diene-1-carboxylate (R04031, EC 4.2.1.113). Catalysed by o-succinylbenzoate synthase: menC (CWD84_05500).
(5) 2-Succinylbenzoate <=> 2-Succinylbenzoyl-CoA. ATP + 2-Succinylbenzoate + CoA <=> AMP + Diphosphate + 2-Succinylbenzoyl-CoA (R04030, EC 6.2.1.26). Catalysed by o-succinylbenzoate---CoA ligase: menE (CWD84_05495).
(6) 2-Succinylbenzoyl-CoA <=> 1,4-Dihydroxy-2-naphthoyl-CoA. 2-Succinylbenzoyl-CoA <=> 1,4-Dihydroxy-2-naphthoyl-CoA + H2O (R07263, EC 4.1.3.36). Catalysed by naphthoate synthase: CWD84_05490.
(7) 1,4-Dihydroxy-2-naphthoyl-CoA <=> 1,4-Dihydroxy-2-naphthoate. 1,4-Dihydroxy-2-naphthoyl-CoA + H2O <=> 1,4-Dihydroxy-2-naphthoate + CoA (R07262, EC 3.1.2.28). Catalysed by 1,4-dihydroxy-2-naphthoyl-CoA hydrolase: CWD84_04985.
(8) 1,4-Dihydroxy-2-naphthoate + all-trans-Polyprenyl diphosphate <=> Demethylmenaquinol. all-trans-Polyprenyl diphosphate + 1,4-Dihydroxy-2-naphthoate <=> Demethylmenaquinol + Diphosphate + CO2 (R10757, EC 2.5.1.74). Catalysed by 1,4-dihydroxy-2-naphthoate polyprenyltransferase: CWD84_01325.
(9) Demethylmenaquinol <=> Menaquinol. Demethylmenaquinol + S-Adenosyl-L-methionine <=> Menaquinol + S-Adenosyl-L-homocysteine (R09736, EC 2.1.1.163). Catalysed by demethylmenaquinone methyltransferase / 2-methoxy-6-polyprenyl-1,4-benzoquinol methylase: CWD84_10505.

Reaction sequence 15
(1) D-Glyceraldehyde 3-phosphate + Pyruvate <=> 1-Deoxy-D-xylulose 5-phosphate. Pyruvate + D-Glyceraldehyde 3-phosphate <=> 1-Deoxy-D-xylulose 5-phosphate + CO2 (R05636, EC 2.2.1.7). Catalysed by 1-deoxy-D-xylulose-5-phosphate synthase: CWD84_09645.
(2) 1-Deoxy-D-xylulose 5-phosphate <=> 2-C-Methyl-D-erythritol 4-phosphate. 2-C-Methyl-D-erythritol 4-phosphate + NADP+ <=> 1-Deoxy-D-xylulose 5-phosphate + NADPH + H+ (R05688, EC 1.1.1.267). Catalysed by 1-deoxy-D-xylulose-5-phosphate reductoisomerase: CWD84_13030.
(3) 2-C-Methyl-D-erythritol 4-phosphate <=> 4-(Cytidine 5'-diphospho)-2-C-methyl-D-erythritol. 2-C-Methyl-D-erythritol 4-phosphate + CTP <=> 4-(Cytidine 5'-diphospho)-2-C-methyl-D-erythritol + Diphosphate (R05633, EC 2.7.7.60). Catalysed by 2-C-methyl-D-erythritol 4-phosphate cytidylyltransferase: CWD84_21375.
(4) 4-(Cytidine 5'-diphospho)-2-C-methyl-D-erythritol <=> 2-Phospho-4-(cytidine 5'-diphospho)-2-C-methyl-D-erythritol. 4-(Cytidine 5'-diphospho)-2-C-methyl-D-erythritol + ATP <=> 2-Phospho-4-(cytidine 5'-diphospho)-2-C-methyl-D-erythritol + ADP (R05634, EC 2.7.1.148). Catalysed by 4-diphosphocytidyl-2-C-methyl-D-erythritol kinase: CWD84_21685.
(5) 2-Phospho-4-(cytidine 5'-diphospho)-2-C-methyl-D-erythritol <=> 2-C-Methyl-D-erythritol 2,4-cyclodiphosphate. 2-Phospho-4-(cytidine 5'-diphospho)-2-C-methyl-D-erythritol <=> 2-C-Methyl-D-erythritol 2,4-cyclodiphosphate + CMP (R05637, EC 4.6.1.12). Catalysed by 2-C-methyl-D-erythritol 2,4-cyclodiphosphate synthase: CWD84_21370.
(6) 2-C-Methyl-D-erythritol 2,4-cyclodiphosphate <=> 1-Hydroxy-2-methyl-2-butenyl 4-diphosphate. 2-C-Methyl-D-erythritol 2,4-cyclodiphosphate + 2 Reduced ferredoxin <=> 1-Hydroxy-2-methyl-2-butenyl 4-diphosphate + H2O + 2 Oxidized ferredoxin (R08689, EC 1.17.7.1). Catalysed by (E)-4-hydroxy-3-methylbut-2-enyl-diphosphate synthase: CWD84_09265. Alternatively: 1-Hydroxy-2-methyl-2-butenyl 4-diphosphate + H2O + Oxidized flavodoxin <=> 2-C-Methyl-D-erythritol 2,4-cyclodiphosphate + Reduced flavodoxin (R10859, EC 1.17.7.3). Catalysed by (E)-4-hydroxy-3-methylbut-2-enyl-diphosphate synthase: CWD84_09265.
(7) 1-Hydroxy-2-methyl-2-butenyl 4-diphosphate <=> Isopentenyl diphosphate. 1-Hydroxy-2-methyl-2-butenyl 4-diphosphate + 2 Reduced ferredoxin + 2 H+ <=> Isopentenyl diphosphate + 2 Oxidized ferredoxin + H2O (R05884, EC 1.17.7.4). Catalysed by 4-hydroxy-3-methylbut-2-en-1-yl diphosphate reductase: CWD84_09220.
(8) Isopentenyl diphosphate <=> Dimethylallyl diphosphate (R01123, EC 5.3.3.2). Catalysed by isopentenyl-diphosphate Delta-isomerase: CWD84_10445.

Reaction sequence 16
(1) L-Glutamyl-tRNA(Glu) <=> (S)-4-Amino-5-oxopentanoate. L-Glutamyl-tRNA(Glu) + NADPH + H+ <=> (S)-4-Amino-5-oxopentanoate + tRNA(Glu) + NADP+ (R04109, EC 1.2.1.70). Catalysed by glutamyl-tRNA reductase: CWD84_06860.
(2) (S)-4-Amino-5-oxopentanoate <=> 5-Aminolevulinate. 5-Aminolevulinate <=> (S)-4-Amino-5-oxopentanoate (R02272, EC 5.4.3.8). Catalysed by glutamate-1-semialdehyde 2,1-aminomutase: hemL (CWD84_06885), CWD84_17450.
(3) 5-Aminolevulinate <=> Porphobilinogen. 2 5-Aminolevulinate <=> Porphobilinogen + 2 H2O (R00036, EC 4.2.1.24). Catalysed by porphobilinogen synthase: CWD84_06880.
(4) Porphobilinogen <=> Hydroxymethylbilane. 4 Porphobilinogen + H2O <=> Hydroxymethylbilane + 4 Ammonia (R00084, EC 2.5.1.61). Catalysed by hydroxymethylbilane synthase: CWD84_06870.
(5) Hydroxymethylbilane <=> Uroporphyrinogen III. Hydroxymethylbilane <=> Uroporphyrinogen III + H2O (R03165, EC 4.2.1.75). Catalysed by uroporphyrinogen-III synthase: CWD84_06875, CWD84_15185; uroporphyrinogen III methyltransferase / synthase: cobA (CWD84_20245).
(6) Uroporphyrinogen III <=> Coproporphyrinogen III. Uroporphyrinogen III <=> Coproporphyrinogen III + 4 CO2 (R03197, EC 4.1.1.37). Catalysed by uroporphyrinogen decarboxylase: CWD84_16565.
(7) Coproporphyrinogen III <=> Coproporphyrin III. Coproporphyrinogen III + 3 Oxygen <=> Coproporphyrin III + 3 Hydrogen peroxide (R04178, EC 1.3.3.15). Catalysed by protoporphyrinogen/coproporphyrinogen III oxidase: CWD84_16555.
(8) Coproporphyrin III <=> Fe-coproporphyrin III. Fe-coproporphyrin III + 2 H+ <=> Coproporphyrin III + Fe2+ (R11329, EC 4.99.1.9). Catalysed by protoporphyrin/coproporphyrin ferrochelatase: hemH (CWD84_16560).
(9) Fe-coproporphyrin III <=> Heme. Fe-coproporphyrin III + 2 Hydrogen peroxide <=> Heme + 2 CO2 + 4 H2O (R11522, EC 1.3.98.5). Catalysed by hydrogen peroxide-dependent heme synthase: CWD84_01695.

Reaction sequence 17
(1) Sulfur-carrier protein <=> Adenylyl-[sulfur-carrier protein]. Sulfur-carrier protein + ATP <=> Adenylyl-[sulfur-carrier protein] + Diphosphate (R07459, EC 2.7.7.73). Catalysed by sulfur carrier protein ThiS adenylyltransferase: CWD84_15885.
(2) Adenylyl-[sulfur-carrier protein] <=> Thiocarboxy-[sulfur-carrier protein]. [Enzyme]-S-sulfanylcysteine + Adenylyl-[sulfur-carrier protein] + Reduced acceptor <=> AMP + Thiocarboxy-[sulfur-carrier protein] + [Enzyme]-cysteine + Acceptor (R07461, EC 2.8.1.4). Catalysed by tRNA uracil 4-sulfurtransferase: CWD84_06195.
(3) New starting compound: Glycine <=> Iminoglycine. Glycine + Oxygen <=> Iminoglycine + Hydrogen peroxide (R07463, EC 1.4.3.19). Catalysed by glycine oxidase: thiO (CWD84_15900).
(4) 1-Deoxy-D-xylulose 5-phosphate + Iminoglycine + Thiocarboxy-[sulfur-carrier protein] <=> 2-[(2R,5Z)-2-Carboxy-4-methylthiazol-5(2H)-ylidene]ethyl phosphate. 1-Deoxy-D-xylulose 5-phosphate + Iminoglycine + Thiocarboxy-[sulfur-carrier protein] <=> 2-[(2R,5Z)-2-Carboxy-4-methylthiazol-5(2H)-ylidene]ethyl phosphate + Sulfur-carrier protein + 2 H2O (R10247, EC 2.8.1.10). Catalysed by thiazole synthase: CWD84_15890.
(5) 2-[(2R,5Z)-2-Carboxy-4-methylthiazol-5(2H)-ylidene]ethyl phosphate <=> 2-(2-Carboxy-4-methylthiazol-5-yl)ethyl phosphate (R09977, EC 5.3.99.10). Catalysed by thiazole tautomerase (transcriptional regulator TenI): CWD84_15905.
(6) New starting compound: Aminoimidazole ribotide <=> 4-Amino-2-methyl-5-(phosphooxymethyl)pyrimidine. Aminoimidazole ribotide + S-Adenosyl-L-methionine <=> 4-Amino-2-methyl-5-(phosphooxymethyl)pyrimidine + 5'-Deoxyadenosine + L-Methionine + Formate + CO (R03472, EC 4.1.99.17). Catalysed by phosphomethylpyrimidine synthase: CWD84_17285.
(7) 4-Amino-2-methyl-5-(phosphooxymethyl)pyrimidine <=> 4-Amino-5-hydroxymethyl-2-methylpyrimidine diphosphate. ATP + 4-Amino-2-methyl-5-(phosphooxymethyl)pyrimidine <=> ADP + 4-Amino-5-hydroxymethyl-2-methylpyrimidine diphosphate (R04509, EC 2.7.4.7). Catalysed by hydroxymethylpyrimidine/phosphomethylpyrimidine kinase: thiD (CWD84_15880).
(8) 4-Amino-5-hydroxymethyl-2-methylpyrimidine diphosphate + 2-(2-Carboxy-4-methylthiazol-5-yl)ethyl phosphate <=> Thiamin monophosphate. 4-Amino-5-hydroxymethyl-2-methylpyrimidine diphosphate + 2-(2-Carboxy-4-methylthiazol-5-yl)ethyl phosphate <=> Thiamin monophosphate + Diphosphate + CO2 (R10712, EC 2.5.1.3). Catalysed by thiamine-phosphate pyrophosphorylase: CWD84_01385.
(9) Thiamin monophosphate <=> Thiamin diphosphate. ATP + Thiamin monophosphate <=> ADP + Thiamin diphosphate (R00617, EC 2.7.4.16). Catalysed by thiamine-monophosphate kinase: CWD84_18880.

Reaction sequence 18
(1) ADP <=> dADP. dADP + Thioredoxin disulfide + H2O <=> Thioredoxin + ADP (R02017, EC 1.17.4.1). Catalysed by ribonucleoside-diphosphate reductase alpha chain: CWD84_12580; ribonucleoside-diphosphate reductase beta chain: nrdF (CWD84_12575).
(2) dADP <=> dATP. ATP + dADP <=> ADP + dATP (R01137, EC 2.7.4.6). Catalysed by nucleoside-diphosphate kinase: CWD84_10515.
(3) New starting compound: GDP <=> dGDP. dGDP + Thioredoxin disulfide + H2O <=> GDP + Thioredoxin (R02019, EC 1.17.4.1). Catalysed by ribonucleoside-diphosphate reductase alpha chain: CWD84_12580; ribonucleoside-diphosphate reductase beta chain: nrdF.
(4) dGDP <=> dGTP. ATP + dGDP <=> ADP + dGTP (R01857, EC 2.7.4.6). Catalysed by nucleoside-diphosphate kinase: CWD84_10515.
(5) New starting compound: CDP <=> dCDP. dCDP + Thioredoxin disulfide + H2O <=> Thioredoxin + CDP (R02024, EC 1.17.4.1). Catalysed by ribonucleoside-diphosphate reductase alpha chain: CWD84_12580; ribonucleoside-diphosphate reductase beta chain: nrdF.
(6) dCDP <=> dCTP. ATP + dCDP <=> ADP + dCTP (R02326, EC 2.7.4.6). Catalysed by nucleoside-diphosphate kinase: CWD84_10515.
(7) New starting compound: UDP <=> dUDP. dUDP + Thioredoxin disulfide + H2O <=> Thioredoxin + UDP (R02018, EC 1.17.4.1). Catalysed by ribonucleoside-diphosphate reductase alpha chain: CWD84_12580; ribonucleoside-diphosphate reductase beta chain: nrdF.
(8) dUDP <=> dUTP. ATP + dUDP <=> ADP + dUTP (R02331, EC 2.7.4.6). Catalysed by nucleoside-diphosphate kinase: CWD84_10515.

Reaction sequence 19
(1) L-Glutamyl-tRNA(Glu) <=> (S)-4-Amino-5-oxopentanoate. Reaction R04109 (CWD84_06860), as in step 1 of reaction sequence 16.
(2) (S)-4-Amino-5-oxopentanoate <=> 5-Aminolevulinate. Reaction R02272 (hemL, CWD84_17450), as in step 2 of reaction sequence 16.
(3) 5-Aminolevulinate <=> Porphobilinogen. Reaction R00036 (CWD84_06880), as in step 3 of reaction sequence 16.
(4) Porphobilinogen <=> Hydroxymethylbilane. Reaction R00084 (CWD84_06870), as in step 4 of reaction sequence 16.
(5) Hydroxymethylbilane <=> Uroporphyrinogen III. Reaction R03165 (CWD84_06875, CWD84_15185, cobA), as in step 5 of reaction sequence 16.
(6) Uroporphyrinogen III <=> Precorrin 2. 2 S-Adenosyl-L-methionine + Uroporphyrinogen III <=> 2 S-Adenosyl-L-homocysteine + Precorrin 2 (R03194, EC 2.1.1.107). Catalysed by uroporphyrin-III C-methyltransferase: cobA (CWD84_13510); uroporphyrinogen III methyltransferase / synthase: cobA.
(7) Precorrin 2 <=> Sirohydrochlorin. Precorrin 2 + NAD+ <=> Sirohydrochlorin + NADH + H+ (R03947, EC 1.3.1.76). Catalysed by precorrin-2 dehydrogenase: CWD84_13500.
(8) Sirohydrochlorin <=> Siroheme. Siroheme + 2 H+ <=> Fe2+ + Sirohydrochlorin (R02864, EC 4.99.1.4). Catalysed by sirohydrochlorin ferrochelatase: CWD84_13505.

Reaction sequence 20
(1) GTP <=> Formamidopyrimidine nucleoside triphosphate. Reaction R00428 (folE), as in step 1 of reaction sequence 2.
(2) Formamidopyrimidine nucleoside triphosphate <=> 2,5-Diaminopyrimidine nucleoside triphosphate. Reaction R05046 (folE), as in step 2 of reaction sequence 2.
(3) 2,5-Diaminopyrimidine nucleoside triphosphate <=> 2,5-Diamino-6-(5'-triphosphoryl-3',4'-trihydroxy-2'-oxopentyl)-amino-4-oxopyrimidine. Reaction R05048 (folE), as in step 3 of reaction sequence 2.
(4) 2,5-Diamino-6-(5'-triphosphoryl-3',4'-trihydroxy-2'-oxopentyl)-amino-4-oxopyrimidine <=> 7,8-Dihydroneopterin 3'-triphosphate. Reaction R04639 (folE), as in step 4 of reaction sequence 2.
(5) 7,8-Dihydroneopterin 3'-triphosphate <=> 6-Carboxy-5,6,7,8-tetrahydropterin. 7,8-Dihydroneopterin 3'-triphosphate + H2O <=> 6-Carboxy-5,6,7,8-tetrahydropterin + Acetaldehyde + Triphosphate (R09959, EC 4.1.2.50). Catalysed by 6-pyruvoyltetrahydropterin/6-carboxytetrahydropterin synthase: queD (CWD84_14500).

This pathway is Metabolic pathways - Bacillus siamensis.
KEGG pathway bsia01100
